One subsystem of 1496.897 (emmamglass/PATHGENN), a genome-scale metabolic model of Clostridioides difficile: 6 reactions and 1 gene.
The model file names no subsystems; reactions are grouped by the subsystem or pathway that their identifiers have in BiGG, VMH, KEGG or MetaCyc, so a group may be only a fragment of its pathway.
Identifiers like cdf:CD630_09900 are KEGG genes, often of other species, which seem to stand in for this genome's matching genes.

- 2-(2'-Methylthio)ethylmalate <=> 3-(2'-Methylthio)ethylmalate in the cytosol. 2-(2'-methylthio)ethylmalate hydroxymutase (EC 5.4.4.-), encoded by cdf:CD630_09900.
- 2-(7'-Methylthio)heptylmalate <=> 3-(7'-Methylthio)heptylmalate in the cytosol. 2-(3'-methylthio)heptylmalate hydroxymutase (EC 5.4.4.-), encoded by cdf:CD630_09900.
- 2-(4'-Methylthio)butylmalate <=> 3-(4'-Methylthio)butylmalate in the cytosol. 2-(3'-methylthio)butylmalate hydroxymutase (EC 5.4.4.-), encoded by cdf:CD630_09900.
- 2-(5'-Methylthio)pentylmalate <=> 3-(5'-Methylthio)pentylmalate in the cytosol. 2-(3'-methylthio)pentylmalate hydroxymutase (EC 5.4.4.-), encoded by cdf:CD630_09900.
- 2-(6'-Methylthio)hexylmalate <=> 3-(6'-Methylthio)hexylmalate in the cytosol. 2-(3'-methylthio)hexylmalate hydroxymutase (EC 5.4.4.-), encoded by cdf:CD630_09900.
- 2-(3'-Methylthio)propylmalate <=> 3-(3'-Methylthio)propylmalate in the cytosol. 2-(3'-methylthio)propylmalate hydroxymutase (EC 5.4.4.-), encoded by cdf:CD630_09900.

Subsystem: Glucosinolate biosynthesis